# Toluene degradation - Sphingopyxis sp. FD7
KEGG pathway spfd00623
Organism: Sphingopyxis sp. FD7 (Prokaryotes > Bacteria > Alphaproteobacteria > Sphingopyxis)
The steps and any description are KEGG's general ones. This genome's genes are matched to them by orthology.
Only part of this genome's gene assignments is listed here.
Class: Metabolism > Xenobiotics biodegradation and metabolism

Reactions
  Benzyl alcohol => Benzaldehyde. Benzyl alcohol + NAD+ <=> Benzaldehyde + NADH + H+ (R01763, EC 1.1.1.90). Catalysed by aryl-alcohol dehydrogenase: SPYCA_3797.
  3-Chloro-2-methyldienelactone => 3-Chloro-2-methylmaleylacetate. 3-Chloro-2-methyldienelactone + H2O <=> 3-Chloro-2-methylmaleylacetate (R09220, EC 3.1.1.45). Catalysed by carboxymethylenebutenolidase: SPYCA_2419.
  2-Chloro-5-methyl-cis-dienelactone => 2-Chloro-5-methylmaleylacetate. 2-Chloro-5-methyl-cis-dienelactone + H2O <=> 2-Chloro-5-methylmaleylacetate (R09222, EC 3.1.1.45). Catalysed by carboxymethylenebutenolidase: SPYCA_2419.
